Biotin metabolism in Helicobacter pylori Aklavik117
Subsystem of 1055531.3 (emmamglass/PATHGENN), a genome-scale metabolic model of Helicobacter pylori Aklavik117. It holds 6 reactions and 5 genes.
The model file names no subsystems; reactions are grouped by the subsystem or pathway that their identifiers have in BiGG, VMH, KEGG or MetaCyc, so a group may be only a fragment of its pathway.
Identifiers like hpya:HPAKL117_02830 are KEGG genes, often of other species, which seem to stand in for this genome's matching genes.

1. 6-Carboxyhexanoyl-Coa:L-Alanine C-Carboxyhexanoyltransferase (Decarboxylating) (rxn02297_c), EC 2.3.1.47
   Pimeloyl-CoA + L-Alanine + H+ <-> 8-Amino-7-oxononanoate + CoA + CO2  (cytosol)
   Genes: hpya:HPAKL117_02830

2. 7,8-diaminonanoate transaminase (rxn27779_c), EC 2.6.1.62
   S-Adenosyl-L-methionine + 8-Amino-7-oxononanoate <-> S-Adenosyl-4-methylthio-2-oxobutanoate + 7-8-Diaminononanoate  (cytosol)
   Genes: hpya:HPAKL117_04670

3. 7,8-Diaminononanoate:carbon-dioxide cyclo-ligase (rxn27785_c), EC 6.3.3.3
   7-8-Diaminononanoate + ATP + CO2 -> Dethiobiotin + ADP + Phosphate + 3 H+  (cytosol)
   Genes: hpya:HPAKL117_00125

4. Biotin:CoA ligase (AMP-forming) (rxn00792_c), EC 6.2.1.11, 6.3.4.10, 6.3.4.11
   BIOT + ATP -> Biotinyl-5-AMP + PPi  (cytosol)
   Genes: hpya:HPAKL117_05365

5. Biotinyl-5'-AMP:apo-[carboxylase] ligase (AMP-forming) (rxn06864_c), EC 6.3.4.10, 6.3.4.11, 6.3.4.15
   Apo-[carboxylase] + Biotinyl-5-AMP <-> AMP + 2 H+ + Holo-[carboxylase]  (cytosol)
   Genes: hpya:HPAKL117_05365

6. S-Adenosyl-L-Methionine:Malonyl-Coa O-Methyltransferase (rxn16385_c), EC 2.1.1.197
   S-Adenosyl-L-methionine + Malonyl-CoA <-> Malonyl-CoA methyl ester + S-Adenosyl-homocysteine  (cytosol)
   Genes: hpya:HPAKL117_05950

Genes: hpya:HPAKL117_00125, hpya:HPAKL117_02830, hpya:HPAKL117_04670, hpya:HPAKL117_05365, hpya:HPAKL117_05950